One subsystem of Leptolyngbya_sp.O-77 (paromita98/RECONSTRUCTION-OF-GENOME-SCALE-METABOLIC-MODEL), a genome-scale metabolic model of an organism or community that the file does not name: 4 reactions and 1 gene.

reaction | equation | compartment | EC | gene rule | PMID
Ethanol:NADP+ oxidoreductase | NADP + Ethanol ⇌ H+ + NADPH + Acetaldehyde | cytosol | 1.1.1.2 | NZ_AP017367_1_4647411_4644808 | -
Glycerol:NADP+ oxidoreductase | NADP + Glycerol ⇌ H+ + NADPH + D-Glyceraldehyde | cytosol | 1.1.1.2 | NZ_AP017367_1_4647411_4644808 | -
indole-3-ethanol:NADP+ oxidoreductase | NADP + Tryptophol ⇌ H+ + NADPH + Indoleacetaldehyde | cytosol | 1.1.1.2 | NZ_AP017367_1_4647411_4644808 | -
6-Hydroxyhexanoate:NADP+ oxidoreductase | NADP + 6-Hydroxyhexanoate ⇌ H+ + NADPH + 6-Oxohexanoate | cytosol | 1.1.1.2 | NZ_AP017367_1_4647411_4644808 | -

Subsystem: erythritol biosynthesis I